One subsystem of Model Exported from COBRA Toolbox (emilpaulitz/PCM), a genome-scale metabolic model of an organism or community that the file does not name: 3 reactions and 2 genes.

1. Alternative NAD(P)H-ubiquinone oxidoreductase C1, EC 1.6.5.9
   Nicotinamide adenine dinucleotide - reduced + H+, proton + Plastoquinone-9 => Nicotinamide adenine dinucleotide + Plastoquinol-9  (chloroplast)
   Genes: ATAre_6_5G17480

2. Alternative NAD(P)H-ubiquinone oxidoreductase C1, EC 1.10.3.11
   O2, oxygen + 2 Plastoquinol-9 => 2 H2O, water + 2 Plastoquinone-9  (chloroplast)
   Genes: ATAre_6_4G29310

3. Alternative NAD(P)H-ubiquinone oxidoreductase C1, EC 1.6.5.9
   Nicotinamide adenine dinucleotide phosphate - reduced + H+, proton + Plastoquinone-9 => Nicotinamide adenine dinucleotide phosphate + Plastoquinol-9  (chloroplast)
   Genes: ATAre_6_5G17480

Subsystem: Redox cofactors